AGORA2 Escherichia coli KTE5: Ubiquinone and other terpenoid-quinone biosynthesis
Organism: Escherichia coli KTE5
27 reactions and 17 genes.

1. oxidoreductase, EC 1.14.13.-
   2-Octaprenyl-3-methyl-6-methoxy-1,4-benzoquinone + NADPH + O2 → H2O + NADP+ + 2-Octaprenyl-3-methyl-5-hydroxy-6-methoxy-1,4-benzoquinone  (cytosol)
   Genes: 1169326.3.459_16.peg

2. 3-demethylubiquinone-9 3-o-methyltransferase, EC 2.1.1.64
   S-Adenosyl-L-methionine + 2-Octaprenyl-3-methyl-5-hydroxy-6-methoxy-1,4-benzoquinone ⇌ S-Adenosyl-L-homocysteine + Ubiquinone-8  (cytosol)
   Genes: 1169326.3.2409_11.peg or 1169326.3.2409_11.peg or 1169326.3.4882_11.peg or 1169326.3.4882_11.peg

3. S-adenosylmethione,2-demthylmenaquinone methyltransferase (menaquinone 7)
   S-Adenosyl-L-homocysteine + Menaquinol 7 + NADP+ → 2-Demethylmenaquinone 7 + S-Adenosyl-L-methionine + NADPH  (cytosol)

4. 1,4-dihydroxy-2-naphthoate polyprenyltransferase, EC 2.5.1.74
   2-Demethylmenaquinone 7 + CO2 + NADH + Diphosphate → 1,4-Dihydroxy-2-naphthoate + all-trans-Heptaprenyl diphosphate + NAD+  (cytosol)

5. 1,4-dihydroxy-2-naphthoate octaprenyltransferase
   1,4-Dihydroxy-2-naphthoate + all-trans-Octaprenyl diphosphate → 2-Demethylmenaquinone 8 + CO2 + H+ + Diphosphate  (cytosol)
   Genes: 1169326.3.4364.peg

6. S-adenosylmethione:2-demthylmenaquinone methyltransferase (menaquinone 8)
   2-Demethylmenaquinone 8 + S-Adenosyl-L-methionine ⇌ S-Adenosyl-L-homocysteine + H+ + Menaquinone 8  (cytosol)
   Genes: 1169326.3.4271.peg

7. 1,4-dihydroxy-2-naphthoate octaprenyltransferase, EC 2.5.1.74
   1,4-Dihydroxy-2-naphthoate + H+ + all-trans-Octaprenyl diphosphate → 2-Demethylmenaquinol 8 + CO2 + Diphosphate  (cytosol)

8. S-adenosylmethione:2-demthylmenaquinole methyltransferase (menaquinone 8), EC 2.1.1.163
   2-Demethylmenaquinol 8 + S-Adenosyl-L-methionine → S-Adenosyl-L-homocysteine + H+ + Menaquinol 8  (cytosol)

9. 3-Dimethylubiquinonol 3-methyltransferase, EC 2.1.1.64
   2-Octaprenyl-3-methyl-5-hydroxy-6-methoxy-1,4-benzoquinol + S-Adenosyl-L-methionine → S-Adenosyl-L-homocysteine + H+ + Ubiquinol-8  (cytosol)

10. 2-octaprenyl-6-hydroxyphenol methylase, EC 2.1.1.222, 2.1.1.64
   2-Octaprenyl-6-hydroxyphenol + S-Adenosyl-L-methionine → 2-Octaprenyl-6-methoxyphenol + S-Adenosyl-L-homocysteine + H+  (cytosol)
   Genes: 1169326.3.2409_11.peg or 1169326.3.2409_11.peg or 1169326.3.4882_11.peg or 1169326.3.4882_11.peg

11. 2-octaprenyl-6-methoxyphenol hydroxylase, EC 1.14.13.-
   2-Octaprenyl-6-methoxyphenol + O2 → 2-Octaprenyl-6-methoxy-1,4-benzoquinone + H2O  (cytosol)
   Genes: 1169326.3.3193.peg

12. 2-octaprenyl-6-methoxyphenol hydroxylase (anaerobic), EC 1.14.13.-
   2-Octaprenyl-6-methoxyphenol + 2 ATP + 3 H2O + NAD+ → 2-Octaprenyl-6-methoxy-1,4-benzoquinol + 2 ADP + 3 H+ + NADH + 2 phosphate  (cytosol)

13. 2-Octaprenyl-6-methoxy-benzoquinol methylase, EC 2.1.1.201
   2-Octaprenyl-6-methoxy-1,4-benzoquinol + S-Adenosyl-L-methionine → 2-Octaprenyl-3-methyl-6-methoxy- 1,4-benzoquinol + S-Adenosyl-L-homocysteine + H+  (cytosol)

14. 2-Octaprenyl-3-methyl-6-methoxy-1,4-benzoquinol hydroxylase (anaerobic), EC 1.14.13.-
   2-Octaprenyl-3-methyl-6-methoxy- 1,4-benzoquinol + 2 ATP + 3 H2O + NAD+ → 2-Octaprenyl-3-methyl-5-hydroxy-6-methoxy-1,4-benzoquinol + 2 ADP + 3 H+ + NADH + 2 phosphate  (cytosol)

15. Chorismate pyruvate lyase, EC 4.1.3.40
   chorismate → 4-hydroxybenzoate + Pyruvate  (cytosol)
   Genes: 1169326.3.4484_1.peg

16. Hydroxybenzoate octaprenyltransferase, EC 2.5.1.39
   4-hydroxybenzoate + all-trans-Octaprenyl diphosphate → 3-Octaprenyl-4-hydroxybenzoate + Diphosphate  (cytosol)
   Genes: 1169326.3.4485_4.peg

17. Octaprenyl-hydroxybenzoate decarboxylase, EC 4.1.1.-
   3-Octaprenyl-4-hydroxybenzoate + H+ → 2-Octaprenylphenol + CO2  (cytosol)
   Genes: 1169326.3.4279_6.peg

18. 2-Octaprenylphenol hydroxylase (anaerobic)
   2-Octaprenylphenol + 2 ATP + 3 H2O + NAD+ → 2-Octaprenyl-6-hydroxyphenol + 2 ADP + 3 H+ + NADH + 2 phosphate  (cytosol)

19. 2 succinyl 6 hydroxy 2 4 cyclohexadiene 1 carboxylate synthase, EC 4.2.99.20, 2.2.1.9
   2-Oxoglutarate + H+ + Isochorismate ⇌ 2-Succinyl-6-hydroxy-2,4-cyclohexadiene-1-carboxylate + CO2 + Pyruvate  (cytosol)

20. O-succinylbenzoate-CoA synthase, EC 4.2.1.-
   2-Succinyl-6-hydroxy-2,4-cyclohexadiene-1-carboxylate → H2O + o-Succinylbenzoate  (cytosol)
   Genes: 1169326.3.2442.peg

21. o-succinylbenzoate-CoA ligase, EC 6.2.1.26
   ATP + CoA + o-Succinylbenzoate → AMP + Diphosphate + O-Succinylbenzoyl-CoA  (cytosol)
   Genes: 1169326.3.2441.peg

22. 1,4-dihydroxy-2-naphthoyl-CoA synthase
   H+ + O-Succinylbenzoyl-CoA → 1,4-Dihydroxy-2-naphthoyl-CoA + H2O  (cytosol)
   Genes: WCE_RS13275

23. 1,4-dihydroxy-2-naphthoyl-CoA hydrolase
   1,4-Dihydroxy-2-naphthoyl-CoA + H2O → CoA + 1,4-Dihydroxy-2-naphthoate + H+  (cytosol)
   Genes: 1169326.3.1716.peg

24. naphthoate synthase, EC 4.1.3.36
   O-Succinylbenzoyl-CoA → CoA + 1,4-Dihydroxy-2-naphthoate  (cytosol)
   Genes: 1169326.3.2443.peg

25. isochorismate synthase, EC 5.4.99.6
   chorismate ⇌ Isochorismate  (cytosol)
   Genes: 1169326.3.2446.peg

26. 2-succinyl-5-enolpyruvyl-6-hydroxy-3-cyclohexene-1-carboxylic-acid synthase, EC 2.2.1.9
   2-Oxoglutarate + H+ + Isochorismate → 2-Succinyl-5-enolpyruvyl-6-hydroxy-3-cyclohexene-1-carboxylate + CO2  (cytosol)
   Genes: 1169326.3.2445.peg

27. 2-succinyl-6-hydroxy-2,4-cyclohexadiene-1-carboxylate synthase, EC 4.2.99.20
   2-Succinyl-5-enolpyruvyl-6-hydroxy-3-cyclohexene-1-carboxylate → 2-Succinyl-6-hydroxy-2,4-cyclohexadiene-1-carboxylate + Pyruvate  (cytosol)
   Genes: 1169326.3.2444.peg

Genes: 1169326.3.459_16.peg, 1169326.3.3193.peg, 1169326.3.4271.peg, 1169326.3.4484_1.peg, 1169326.3.4364.peg, WCE_RS13275, 1169326.3.2409_11.peg, 1169326.3.4882_11.peg, 1169326.3.4485_4.peg, 1169326.3.2446.peg, 1169326.3.1716.peg, 1169326.3.2443.peg, 1169326.3.4279_6.peg, 1169326.3.2445.peg, 1169326.3.2444.peg, 1169326.3.2441.peg, 1169326.3.2442.peg